A KEGG organism pathway
Organism: Pararhodospirillum photometricum (Prokaryotes > Bacteria > Alphaproteobacteria > Pararhodospirillum)
The steps and any description are KEGG's general ones. This genome's genes are matched to them by orthology.
Only part of this genome's gene assignments is listed here. (part 1 of 2)

Reaction sequence 1
1) CO2 + D-Ribulose 1,5-bisphosphate <=> 3-Phospho-D-glycerate. D-Ribulose 1,5-bisphosphate + CO2 + H2O <=> 2 3-Phospho-D-glycerate (R00024, EC 4.1.1.39). Catalysed by ribulose-bisphosphate carboxylase large chain: cbbL2 (RSPPHO_00538), cbbM (RSPPHO_03165); ribulose-bisphosphate carboxylase small chain: ccbS2 (RSPPHO_00537).
2) 3-Phospho-D-glycerate <=> 3-Phospho-D-glyceroyl phosphate. ATP + 3-Phospho-D-glycerate <=> ADP + 3-Phospho-D-glyceroyl phosphate (R01512, EC 2.7.2.3). Catalysed by phosphoglycerate kinase: RSPPHO_00980.
3) 3-Phospho-D-glyceroyl phosphate <=> D-Glyceraldehyde 3-phosphate. D-Glyceraldehyde 3-phosphate + Orthophosphate + NAD+ <=> 3-Phospho-D-glyceroyl phosphate + NADH + H+ (R01061, EC 1.2.1.12). Catalysed by glyceraldehyde 3-phosphate dehydrogenase (phosphorylating): RSPPHO_00979.
4) D-Glyceraldehyde 3-phosphate <=> Glycerone phosphate (R01015, EC 5.3.1.1). Catalysed by triosephosphate isomerase (TIM): RSPPHO_00622.
5) D-Glyceraldehyde 3-phosphate + Glycerone phosphate <=> D-Fructose 1,6-bisphosphate. D-Fructose 1,6-bisphosphate <=> Glycerone phosphate + D-Glyceraldehyde 3-phosphate (R01068, EC 4.1.2.13). Catalysed by fructose-bisphosphate aldolase, class II: RSPPHO_01454, cbbA (RSPPHO_03126).
6) D-Fructose 1,6-bisphosphate <=> D-Fructose 6-phosphate. D-Fructose 1,6-bisphosphate + H2O <=> D-Fructose 6-phosphate + Orthophosphate (R00762, EC 3.1.3.11). Catalysed by fructose-1,6-bisphosphatase I / sedoheptulose-1,7-bisphosphatase: fbp (RSPPHO_00248); fructose-1,6-bisphosphatase II / sedoheptulose-1,7-bisphosphatase: RSPPHO_01287.
7) D-Fructose 6-phosphate + D-Glyceraldehyde 3-phosphate <=> D-Erythrose 4-phosphate + D-Xylulose 5-phosphate (R01067, EC 2.2.1.1). Catalysed by transketolase: RSPPHO_00246.
8) D-Erythrose 4-phosphate + Glycerone phosphate <=> Sedoheptulose 1,7-bisphosphate. Sedoheptulose 1,7-bisphosphate <=> Glycerone phosphate + D-Erythrose 4-phosphate (R01829, EC 4.1.2.13). Catalysed by fructose-bisphosphate aldolase, class II: RSPPHO_01454, cbbA.
9) From the product of step 7: D-Erythrose 4-phosphate + D-Fructose 6-phosphate <=> Sedoheptulose 7-phosphate + D-Glyceraldehyde 3-phosphate. Sedoheptulose 7-phosphate + D-Glyceraldehyde 3-phosphate <=> D-Erythrose 4-phosphate + D-Fructose 6-phosphate (R08575, EC 2.2.1.2). Catalysed by transaldolase: tal (RSPPHO_01781).
10) From the product of step 8: Sedoheptulose 1,7-bisphosphate <=> Sedoheptulose 7-phosphate. Sedoheptulose 1,7-bisphosphate + H2O <=> Sedoheptulose 7-phosphate + Orthophosphate (R01845, EC 3.1.3.11, 3.1.3.37). Catalysed by fructose-1,6-bisphosphatase I / sedoheptulose-1,7-bisphosphatase: fbp; fructose-1,6-bisphosphatase II / sedoheptulose-1,7-bisphosphatase: RSPPHO_01287.
11) Sedoheptulose 7-phosphate + D-Glyceraldehyde 3-phosphate <=> D-Ribose 5-phosphate + D-Xylulose 5-phosphate (R01641, EC 2.2.1.1). Catalysed by transketolase: RSPPHO_00246.
12) D-Ribose 5-phosphate <=> D-Ribulose 5-phosphate (R01056, EC 5.3.1.6). Catalysed by ribose 5-phosphate isomerase B: RSPPHO_02037.
13) From the product of step 11: D-Xylulose 5-phosphate <=> D-Ribulose 5-phosphate. D-Ribulose 5-phosphate <=> D-Xylulose 5-phosphate (R01529, EC 5.1.3.1). Catalysed by ribulose-phosphate 3-epimerase: RSPPHO_00249.
14) D-Ribulose 5-phosphate <=> D-Ribulose 1,5-bisphosphate. ATP + D-Ribulose 5-phosphate <=> ADP + D-Ribulose 1,5-bisphosphate (R01523, EC 2.7.1.19). Catalysed by phosphoribulokinase: RSPPHO_00247.

Reaction sequence 2 (genes listed for only part of it)
1) Oxaloacetate + Propanoyl-CoA <=> 2-Methylcitrate. 2-Methylcitrate + CoA <=> Propanoyl-CoA + Oxaloacetate + H2O (R00931, EC 2.3.3.5). Catalysed by 2-methylcitrate synthase: prpC (RSPPHO_02006).
2) 2-Methylcitrate <=> 2-Methyl-trans-aconitate. Reaction R11263.
3) 2-Methyl-trans-aconitate <=> (Z)-But-2-ene-1,2,3-tricarboxylate. Reaction R11264.
- Alternative to steps 2-3: 2-Methylcitrate <=> (Z)-But-2-ene-1,2,3-tricarboxylate. 2-Methylcitrate <=> (Z)-But-2-ene-1,2,3-tricarboxylate + H2O (R04424, EC 4.2.1.79). Catalysed by 2-methylcitrate dehydratase: prpD (RSPPHO_02004).
4) (Z)-But-2-ene-1,2,3-tricarboxylate <=> (2S,3R)-3-Hydroxybutane-1,2,3-tricarboxylate. (2S,3R)-3-Hydroxybutane-1,2,3-tricarboxylate <=> (Z)-But-2-ene-1,2,3-tricarboxylate + H2O (R04425, EC 4.2.1.99). Catalysed by aconitate hydratase A / 2-methylisocitrate dehydratase: RSPPHO_02503, RSPPHO_02504.
5) (2S,3R)-3-Hydroxybutane-1,2,3-tricarboxylate <=> Succinate. (2S,3R)-3-Hydroxybutane-1,2,3-tricarboxylate <=> Pyruvate + Succinate (R00409, EC 4.1.3.30). Catalysed by methylisocitrate lyase: prpB (RSPPHO_02005).
6) Succinate <=> Fumarate. Quinone + Succinate <=> Hydroquinone + Fumarate (R02164, EC 1.3.5.1). Catalysed by succinate dehydrogenase flavoprotein subunit: RSPPHO_02511; succinate dehydrogenase iron-sulfur subunit: RSPPHO_02510; succinate dehydrogenase cytochrome b subunit: RSPPHO_02513; succinate dehydrogenase membrane anchor subunit: RSPPHO_02512.
7) Fumarate <=> (S)-Malate. (S)-Malate <=> Fumarate + H2O (R01082, EC 4.2.1.2). Catalysed by fumarate hydratase, class I: RSPPHO_02900.
8) (S)-Malate <=> Oxaloacetate. (S)-Malate + NAD+ <=> Oxaloacetate + NADH + H+ (R00342, EC 1.1.1.37). Catalysed by malate dehydrogenase: mdh (RSPPHO_02650).

Reaction sequence 3
1) (S)-Malate <=> Pyruvate + CO2. (S)-Malate + NADP+ <=> Pyruvate + CO2 + NADPH + H+ (R00216, EC 1.1.1.40). Catalysed by malate dehydrogenase (oxaloacetate-decarboxylating)(NADP+): RSPPHO_00296.
2) Pyruvate <=> Phosphoenolpyruvate. ATP + Pyruvate + Orthophosphate <=> AMP + Phosphoenolpyruvate + Diphosphate (R00206, EC 2.7.9.1). Catalysed by pyruvate, orthophosphate dikinase: RSPPHO_01903.

Reaction sequence 4 (genes listed for only part of it)
1) Acetyl-CoA <=> Pyruvate. 2 Reduced ferredoxin + Acetyl-CoA + CO2 + 2 H+ <=> 2 Oxidized ferredoxin + Pyruvate + CoA (R01196, EC 1.2.7.1, 1.2.7.11). Catalysed by 2-oxoglutarate/2-oxoacid ferredoxin oxidoreductase subunit alpha: RSPPHO_02557; 2-oxoglutarate/2-oxoacid ferredoxin oxidoreductase subunit beta: RSPPHO_02556; pyruvate-ferredoxin/flavodoxin oxidoreductase: nifJ (RSPPHO_02736). Alternatively: Pyruvate + CoA + Oxidized flavodoxin <=> Acetyl-CoA + CO2 + Reduced flavodoxin (R10866, EC 1.2.8.1). Catalysed by pyruvate-ferredoxin/flavodoxin oxidoreductase: nifJ.
2) Pyruvate <=> Phosphoenolpyruvate. Reaction R00206 (RSPPHO_01903), as in step 2 of reaction sequence 3.
3) Phosphoenolpyruvate <=> Oxaloacetate. Orthophosphate + Oxaloacetate <=> H2O + Phosphoenolpyruvate + CO2 (R00345, EC 4.1.1.31). Catalysed by phosphoenolpyruvate carboxylase: ppc (RSPPHO_02107).
- Alternative to steps 2-3: Pyruvate <=> Oxaloacetate. ATP + Pyruvate + HCO3- <=> ADP + Orthophosphate + Oxaloacetate (R00344, EC 6.4.1.1). Catalysed by pyruvate carboxylase: RSPPHO_03092.
4) Oxaloacetate <=> (S)-Malate. Reaction R00342 (mdh), as in step 8 of reaction sequence 2.
5) (S)-Malate <=> Fumarate. Reaction R01082 (RSPPHO_02900), as in step 7 of reaction sequence 2.
6) Fumarate <=> Succinate. Reaction R02164 (RSPPHO_02511, RSPPHO_02510, RSPPHO_02513, RSPPHO_02512), as in step 6 of reaction sequence 2.
7) Succinate <=> Succinyl-CoA. ATP + Succinate + CoA <=> ADP + Orthophosphate + Succinyl-CoA (R00405, EC 6.2.1.5). Catalysed by succinyl-CoA synthetase alpha subunit: RSPPHO_02648; succinyl-CoA synthetase beta subunit: sucC (RSPPHO_02649).
8) Succinyl-CoA <=> 2-Oxoglutarate. 2 Reduced ferredoxin + Succinyl-CoA + CO2 + 2 H+ <=> 2 Oxidized ferredoxin + 2-Oxoglutarate + CoA (R01197, EC 1.2.7.11, 1.2.7.3). Catalysed by 2-oxoglutarate/2-oxoacid ferredoxin oxidoreductase subunit alpha: RSPPHO_02557; 2-oxoglutarate/2-oxoacid ferredoxin oxidoreductase subunit beta: RSPPHO_02556.
9) 2-Oxoglutarate <=> Isocitrate. Isocitrate + NADP+ <=> 2-Oxoglutarate + CO2 + NADPH + H+ (R00267, EC 1.1.1.42). Catalysed by isocitrate dehydrogenase: RSPPHO_01017.
10) Isocitrate <=> cis-Aconitate. Isocitrate <=> cis-Aconitate + H2O (R01900, EC 4.2.1.3). Catalysed by aconitate hydratase: RSPPHO_02503, RSPPHO_02504.
11) cis-Aconitate <=> Citrate. Citrate <=> cis-Aconitate + H2O (R01325, EC 4.2.1.3). Catalysed by aconitate hydratase: RSPPHO_02503, RSPPHO_02504.
12) Citrate <=> (3S)-Citryl-CoA. Reaction R01322.
13) (3S)-Citryl-CoA <=> Oxaloacetate + Acetyl-CoA. Reaction R00354.

Reaction sequence 5 (genes listed for only part of it)
1) Acetyl-CoA <=> Acetoacetyl-CoA. 2 Acetyl-CoA <=> CoA + Acetoacetyl-CoA (R00238, EC 2.3.1.16, 2.3.1.9). Catalysed by acetyl-CoA C-acetyltransferase: RSPPHO_00160, RSPPHO_00502, RSPPHO_02420; acetyl-CoA acyltransferase: RSPPHO_02813.
2) Acetoacetyl-CoA <=> (R)-3-Hydroxybutanoyl-CoA. (R)-3-Hydroxybutanoyl-CoA + NADP+ <=> Acetoacetyl-CoA + NADPH + H+ (R01977, EC 1.1.1.36). Catalysed by acetoacetyl-CoA reductase: RSPPHO_02421.
3) (R)-3-Hydroxybutanoyl-CoA <=> Crotonoyl-CoA. (R)-3-Hydroxybutanoyl-CoA <=> Crotonoyl-CoA + H2O (R03027, EC 4.2.1.55). Catalysed by 3-hydroxybutyryl-CoA dehydratase: RSPPHO_02542.
4) Crotonoyl-CoA <=> (2S)-Ethylmalonyl-CoA. (2S)-Ethylmalonyl-CoA + NADP+ <=> Crotonoyl-CoA + CO2 + NADPH + H+ (R09291, EC 1.3.1.85). Catalysed by crotonyl-CoA carboxylase/reductase: RSPPHO_00638.
5) (2S)-Ethylmalonyl-CoA <=> (2R)-Ethylmalonyl-CoA (R09979, EC 5.1.99.1). Catalysed by methylmalonyl-CoA/ethylmalonyl-CoA epimerase: RSPPHO_02711.
6) (2R)-Ethylmalonyl-CoA <=> (2S)-Methylsuccinyl-CoA. Reaction R09292.
7) (2S)-Methylsuccinyl-CoA <=> 2-Methylfumaryl-CoA. (2S)-Methylsuccinyl-CoA + Electron-transferring flavoprotein <=> 2-Methylfumaryl-CoA + Reduced electron-transferring flavoprotein (R09293, EC 1.3.8.12). Catalysed by (2S)-methylsuccinyl-CoA dehydrogenase: RSPPHO_00637.
8) 2-Methylfumaryl-CoA <=> L-erythro-3-Methylmalyl-CoA. L-erythro-3-Methylmalyl-CoA <=> 2-Methylfumaryl-CoA + H2O (R05076, EC 4.2.1.148). Catalysed by 2-methylfumaryl-CoA hydratase: RSPPHO_01637.
9) L-erythro-3-Methylmalyl-CoA <=> Propanoyl-CoA + Glyoxylate. Propanoyl-CoA + Glyoxylate <=> L-erythro-3-Methylmalyl-CoA (R00934, EC 4.1.3.24). Catalysed by malyl-CoA/(S)-citramalyl-CoA lyase: RSPPHO_00107.
10) Glyoxylate <=> L-Malyl-CoA. L-Malyl-CoA <=> Acetyl-CoA + Glyoxylate (R00473, EC 4.1.3.24). Catalysed by malyl-CoA/(S)-citramalyl-CoA lyase: RSPPHO_00107.
11) L-Malyl-CoA <=> (S)-Malate. Reaction R10612.
12) From the product of step 9: Propanoyl-CoA <=> (S)-Methylmalonyl-CoA. ATP + Propanoyl-CoA + HCO3- <=> ADP + Orthophosphate + (S)-Methylmalonyl-CoA (R01859, EC 6.4.1.3). Catalysed by propionyl-CoA carboxylase alpha subunit: RSPPHO_00293; propionyl-CoA carboxylase beta subunit: RSPPHO_00294.
13) (S)-Methylmalonyl-CoA <=> (R)-Methylmalonyl-CoA. (R)-Methylmalonyl-CoA <=> (S)-Methylmalonyl-CoA (R02765, EC 5.1.99.1). Catalysed by methylmalonyl-CoA/ethylmalonyl-CoA epimerase: RSPPHO_02711.
14) (R)-Methylmalonyl-CoA <=> Succinyl-CoA (R00833, EC 5.4.99.2). Catalysed by methylmalonyl-CoA mutase: RSPPHO_02427, RSPPHO_02428; methylmalonyl-CoA mutase, C-terminal domain: RSPPHO_00082.

Reaction sequence 6 (genes listed for only part of it)
1) Glycine <=> L-Serine. 5,10-Methylenetetrahydrofolate + Glycine + H2O <=> Tetrahydrofolate + L-Serine (R00945, EC 2.1.2.1). Catalysed by glycine hydroxymethyltransferase: glyA2 (RSPPHO_02038).
2) L-Serine <=> Hydroxypyruvate. Reaction R00588.
3) Hydroxypyruvate <=> D-Glycerate. D-Glycerate + NAD+ <=> Hydroxypyruvate + NADH + H+ (R01388, EC 1.1.1.26). Catalysed by glyoxylate reductase: RSPPHO_00781.
4) D-Glycerate <=> 2-Phospho-D-glycerate. D-Glycerate + ATP <=> 2-Phospho-D-glycerate + ADP (R08572, EC 2.7.1.165). Catalysed by glycerate 2-kinase: RSPPHO_01014.
5) 2-Phospho-D-glycerate <=> Phosphoenolpyruvate. 2-Phospho-D-glycerate <=> Phosphoenolpyruvate + H2O (R00658, EC 4.2.1.11). Catalysed by enolase 1/2/3: eno (RSPPHO_00618).
6) Phosphoenolpyruvate <=> Oxaloacetate. Reaction R00345 (ppc), as in step 3 of reaction sequence 4.
7) Oxaloacetate <=> (S)-Malate. Reaction R00342 (mdh), as in step 8 of reaction sequence 2.
8) (S)-Malate <=> L-Malyl-CoA. Reaction R01256.
9) L-Malyl-CoA <=> Glyoxylate. Reaction R00473 (RSPPHO_00107), as in step 10 of reaction sequence 5.
10) Glyoxylate <=> Glycine. Reaction R00588.

Reaction sequence 7 (genes listed for only part of it)
1) beta-D-Glucose 6-phosphate <=> D-Glucono-1,5-lactone 6-phosphate. Reaction R02736 or R10907.
2) D-Glucono-1,5-lactone 6-phosphate <=> 6-Phospho-D-gluconate. Reaction R02035.
3) 6-Phospho-D-gluconate <=> D-Ribulose 5-phosphate. Reaction R01528 or R10221.
4) D-Ribulose 5-phosphate <=> D-Xylulose 5-phosphate. Reaction R01529 (RSPPHO_00249), as in step 13 of reaction sequence 1.
5) From the product of step 3: D-Ribulose 5-phosphate <=> D-Ribose 5-phosphate. Reaction R01056 (RSPPHO_02037), as in step 12 of reaction sequence 1.
6) D-Ribose 5-phosphate + D-Xylulose 5-phosphate <=> Sedoheptulose 7-phosphate + D-Glyceraldehyde 3-phosphate. Reaction R01641 (RSPPHO_00246), as in step 11 of reaction sequence 1.
7) Sedoheptulose 7-phosphate + D-Glyceraldehyde 3-phosphate <=> D-Erythrose 4-phosphate + D-Fructose 6-phosphate. Reaction R08575 (tal), as in step 9 of reaction sequence 1.
8) D-Erythrose 4-phosphate + D-Xylulose 5-phosphate <=> D-Fructose 6-phosphate + D-Glyceraldehyde 3-phosphate. Reaction R01067 (RSPPHO_00246), as in step 7 of reaction sequence 1.
9) D-Fructose 6-phosphate <=> alpha-D-Glucose 6-phosphate. alpha-D-Glucose 6-phosphate <=> D-Fructose 6-phosphate (R13199, EC 5.3.1.9). Catalysed by glucose-6-phosphate isomerase: pgi (RSPPHO_00418).
10) alpha-D-Glucose 6-phosphate <=> beta-D-Glucose 6-phosphate (R02739, EC 5.3.1.9). Catalysed by glucose-6-phosphate isomerase: pgi.

Reaction sequence 8 (genes listed for only part of it)
1) Phenylacetic acid <=> Phenylacetyl-CoA. ATP + Phenylacetic acid + CoA <=> AMP + Diphosphate + Phenylacetyl-CoA (R02539, EC 6.2.1.30). Catalysed by phenylacetate-CoA ligase: RSPPHO_00575, RSPPHO_01412.
2) Phenylacetyl-CoA <=> 2-(1,2-Epoxy-1,2-dihydrophenyl)acetyl-CoA. Reaction R09838.
3) 2-(1,2-Epoxy-1,2-dihydrophenyl)acetyl-CoA <=> 2-Oxepin-2(3H)-ylideneacetyl-CoA (R09837, EC 5.3.3.18). Catalysed by 2-(1,2-epoxy-1,2-dihydrophenyl)acetyl-CoA isomerase: RSPPHO_02292.
4) 2-Oxepin-2(3H)-ylideneacetyl-CoA <=> 3-Oxo-5,6-dehydrosuberyl-CoA semialdehyde. Reaction R09836.
5) 3-Oxo-5,6-dehydrosuberyl-CoA semialdehyde <=> 3-Oxo-5,6-dehydrosuberyl-CoA. Reaction R09820.
6) 3-Oxo-5,6-dehydrosuberyl-CoA <=> 5-Carboxy-2-pentenoyl-CoA. 3-Oxo-5,6-dehydrosuberyl-CoA + CoA <=> 5-Carboxy-2-pentenoyl-CoA + Acetyl-CoA (R09839, EC 2.3.1.223). Catalysed by 2-(1,2-epoxy-1,2-dihydrophenyl)acetyl-CoA isomerase: RSPPHO_02292.
7) 5-Carboxy-2-pentenoyl-CoA <=> (3S)-3-Hydroxyadipyl-CoA. 5-Carboxy-2-pentenoyl-CoA + H2O <=> (3S)-3-Hydroxyadipyl-CoA (R06942, EC 4.2.1.17). Catalysed by enoyl-CoA hydratase: RSPPHO_01357.
8) (3S)-3-Hydroxyadipyl-CoA <=> 3-Oxoadipyl-CoA. (3S)-3-Hydroxyadipyl-CoA + NAD+ <=> 3-Oxoadipyl-CoA + NADH + H+ (R06941, EC 1.1.1.157). Catalysed by 3-hydroxybutyryl-CoA dehydrogenase: RSPPHO_00646.
9) 3-Oxoadipyl-CoA <=> Succinyl-CoA. Succinyl-CoA + Acetyl-CoA <=> CoA + 3-Oxoadipyl-CoA (R00829, EC 2.3.1.16). Catalysed by acetyl-CoA acyltransferase: RSPPHO_02813.

Reaction sequence 9
1) Sulfate <=> Adenylyl sulfate. ATP + Sulfate <=> Diphosphate + Adenylyl sulfate (R00529, EC 2.7.7.4). Catalysed by bifunctional enzyme CysN/CysC: RSPPHO_00753, RSPPHO_02085; sulfate adenylyltransferase subunit 2: cysD1 (RSPPHO_00754), cysD2 (RSPPHO_02086).
2) Adenylyl sulfate <=> 3'-Phosphoadenylyl sulfate. ATP + Adenylyl sulfate <=> ADP + 3'-Phosphoadenylyl sulfate (R00509, EC 2.7.1.25). Catalysed by bifunctional enzyme CysN/CysC: RSPPHO_00753, RSPPHO_02085.
3) 3'-Phosphoadenylyl sulfate <=> Sulfite. Thioredoxin + 3'-Phosphoadenylyl sulfate <=> Thioredoxin disulfide + Sulfite + Adenosine 3',5'-bisphosphate (R02021, EC 1.8.4.8). Catalysed by phosphoadenosine phosphosulfate reductase: cysH (RSPPHO_00691).
4) Sulfite <=> Hydrogen sulfide. Hydrogen sulfide + 3 NADP+ + 3 H2O <=> Sulfite + 3 NADPH + 3 H+ (R00858, EC 1.8.1.2). Catalysed by sulfite reductase (NADPH) hemoprotein beta-component: RSPPHO_00689.

Reaction sequence 10 (genes listed for only part of it)
1) S,S-Dimethyl-beta-propiothetin <=> 3-(Methylthio)propanoate. Reaction R10333.
2) 3-(Methylthio)propanoate <=> 3-(Methylthio)propanoyl-CoA. ATP + 3-(Methylthio)propanoate + CoA <=> AMP + Diphosphate + 3-(Methylthio)propanoyl-CoA (R10820, EC 6.2.1.44). Catalysed by 3-(methylthio)propionyl---CoA ligase: RSPPHO_00064.
3) 3-(Methylthio)propanoyl-CoA <=> 3-(Methylthio)acryloyl-CoA. 3-(Methylthio)propanoyl-CoA + Acceptor <=> 3-(Methylthio)acryloyl-CoA + Reduced acceptor (R11130, EC 1.3.99.41). Catalysed by 3-(methylsulfanyl)propanoyl-CoA dehydrogenase: RSPPHO_02810, RSPPHO_02892.
4) 3-(Methylthio)acryloyl-CoA <=> Methanethiol + Acetaldehyde. Reaction R10936.

Further reactions
- Acetyl-CoA <=> Malonyl-CoA. ATP + Acetyl-CoA + HCO3- <=> ADP + Orthophosphate + Malonyl-CoA (R00742, EC 6.4.1.2). Catalysed by acetyl-CoA carboxylase, biotin carboxylase subunit: RSPPHO_00976; acetyl-CoA carboxylase carboxyl transferase subunit alpha: RSPPHO_00106; acetyl-CoA carboxylase carboxyl transferase subunit beta: RSPPHO_02317; acetyl-CoA carboxylase biotin carboxyl carrier protein: RSPPHO_00975.
- 3-Hydroxypropionyl-CoA <=> Propenoyl-CoA. 3-Hydroxypropionyl-CoA <=> Propenoyl-CoA + H2O (R03045, EC 4.2.1.17). Catalysed by enoyl-CoA hydratase: RSPPHO_01357.
- (3S)-Citramalyl-CoA <=> Acetyl-CoA + Pyruvate (R00237, EC 4.1.3.25). Catalysed by malyl-CoA/(S)-citramalyl-CoA lyase: RSPPHO_00107.
- Crotonoyl-CoA <=> (S)-3-Hydroxybutanoyl-CoA. (S)-3-Hydroxybutanoyl-CoA <=> Crotonoyl-CoA + H2O (R03026, EC 4.2.1.17). Catalysed by enoyl-CoA hydratase: RSPPHO_01357.
- (S)-3-Hydroxybutanoyl-CoA <=> Acetoacetyl-CoA. (S)-3-Hydroxybutanoyl-CoA + NAD+ <=> Acetoacetyl-CoA + NADH + H+ (R01975, EC 1.1.1.35). Catalysed by 3-hydroxyacyl-CoA dehydrogenase: RSPPHO_02811.
- Oxaloacetate + Acetyl-CoA <=> Citrate. Citrate + CoA <=> Acetyl-CoA + H2O + Oxaloacetate (R00351, EC 2.3.3.1, 2.3.3.5). Catalysed by citrate synthase: RSPPHO_01184, prpC.
- Isocitrate <=> Oxalosuccinate. Isocitrate + NADP+ <=> Oxalosuccinate + NADPH + H+ (R01899, EC 1.1.1.42). Catalysed by isocitrate dehydrogenase: RSPPHO_01017.
- Oxalosuccinate <=> 2-Oxoglutarate. Oxalosuccinate <=> 2-Oxoglutarate + CO2 (R00268, EC 1.1.1.42). Catalysed by isocitrate dehydrogenase: RSPPHO_01017.
- 2-Oxoglutarate <=> L-Glutamate. L-Glutamate + NADP+ + H2O <=> 2-Oxoglutarate + Ammonia + NADPH + H+ (R00248, EC 1.4.1.13). Catalysed by glutamate synthase (NADPH) large chain: RSPPHO_00467; glutamate synthase (NADPH) small chain: RSPPHO_00468.
- Glutaryl-CoA <=> Crotonoyl-CoA. Glutaryl-CoA + Electron-transferring flavoprotein <=> Crotonoyl-CoA + Reduced electron-transferring flavoprotein + CO2 (R02488, EC 1.3.8.6). Catalysed by glutaryl-CoA dehydrogenase: RSPPHO_02224.
- Acetate <=> Acetyl-CoA. ATP + Acetate + CoA <=> AMP + Diphosphate + Acetyl-CoA (R00235, EC 6.2.1.1). Catalysed by acetyl-CoA synthetase: RSPPHO_01840, RSPPHO_02501.
- 10-Formyltetrahydrofolate <=> 5,10-Methenyltetrahydrofolate. 5,10-Methenyltetrahydrofolate + H2O <=> 10-Formyltetrahydrofolate + H+ (R01655, EC 3.5.4.9). Catalysed by methylenetetrahydrofolate dehydrogenase (NADP+) / methenyltetrahydrofolate cyclohydrolase: folD (RSPPHO_00098).
- 5,10-Methenyltetrahydrofolate <=> 5,10-Methylenetetrahydrofolate. 5,10-Methylenetetrahydrofolate + NADP+ <=> 5,10-Methenyltetrahydrofolate + NADPH (R01220, EC 1.5.1.5). Catalysed by methylenetetrahydrofolate dehydrogenase (NADP+) / methenyltetrahydrofolate cyclohydrolase: folD.
- 5,10-Methylenetetrahydrofolate <=> 5-Methyltetrahydrofolate. 5-Methyltetrahydrofolate + NAD+ <=> 5,10-Methylenetetrahydrofolate + NADH + H+ (R07168, EC 1.5.1.54). Catalysed by methylenetetrahydrofolate reductase (NADH): metF (RSPPHO_00255).
- (2R)-3-Sulfolactate <=> 3-Sulfopyruvate. (2R)-3-Sulfolactate + NAD+ <=> 3-Sulfopyruvate + NADH + H+ (R07136, EC 1.1.1.37). Catalysed by malate dehydrogenase: mdh.
- L-Aspartate <=> 4-Phospho-L-aspartate. ATP + L-Aspartate <=> ADP + 4-Phospho-L-aspartate (R00480, EC 2.7.2.4). Catalysed by aspartate kinase: RSPPHO_00219.
- 4-Phospho-L-aspartate <=> L-Aspartate 4-semialdehyde. L-Aspartate 4-semialdehyde + Orthophosphate + NADP+ <=> 4-Phospho-L-aspartate + NADPH + H+ (R02291, EC 1.2.1.11). Catalysed by aspartate-semialdehyde dehydrogenase: RSPPHO_02717.
- 3-Oxopropanoate <=> Acetyl-CoA. 3-Oxopropanoate + CoA + NAD+ <=> Acetyl-CoA + CO2 + NADH + H+ (R00705, EC 1.2.1.18, 1.2.1.27). Catalysed by malonate-semialdehyde dehydrogenase (acetylating) / methylmalonate-semialdehyde dehydrogenase: RSPPHO_00764.
- 3-Oxopropanoate <=> Acetyl-CoA. 3-Oxopropanoate + CoA + NADP+ <=> Acetyl-CoA + CO2 + NADPH + H+ (R00706, EC 1.2.1.18). Catalysed by malonate-semialdehyde dehydrogenase (acetylating) / methylmalonate-semialdehyde dehydrogenase: RSPPHO_00764.
- D-Fructose 6-phosphate <=> D-Fructose 1,6-bisphosphate. ATP + D-Fructose 6-phosphate <=> ADP + D-Fructose 1,6-bisphosphate (R00756, EC 2.7.1.11). Catalysed by ATP-dependent phosphofructokinase / diphosphate-dependent phosphofructokinase: RSPPHO_01001, RSPPHO_02411.

Name of this pathway: Microbial metabolism in diverse environments - Pararhodospirillum photometricum
KEGG pathway rpm01120
Class: Pathway map
